SRR9206320.asm1 (Gibbons-Lab/2021_microbiome_course_data): Exchange and demand reactions
Organism: an organism or community that the file does not name
259 reactions.

Boundary reactions, cytosol, leaves the system: P-Cresol; Aminoacetaldehyde; S-Adenosyl-4-methylthio-2-oxobutanoate; Siroheme.

Boundary reactions, extracellular space, both ways: 1,4-alpha-D-glucan; 2',3'-Cyclic AMP; 2',3'-Cyclic CMP; 2',3'-Cyclic GMP; 2',3'-Cyclic UMP; 2,5-diketo-D-gluconate; 2-Aminoethylphosphonate; 2-Dehydro-D-gluconate; N 2 methyl 3 5 dinitrophenyl 4 methyl 3 5 dinitroaniline; 2 methylpropanoic acid; 2-Phosphoglycolate; N N bis 3 5 dinitrotolyl amine; 3 AMP; 3 CMP; 3-Methylbutanoic acid; 3 methylbutanoic acid; 3 UMP; 4-Aminobutanoate; 4-Amino-5-hydroxymethyl-2-methylpyrimidine; 4-Hydroxy-benzyl alcohol; 4-Hydroxyphenylacetate; Trans 4 Hydroxy L proline; 4 Oxopentanoate; 5-Dehydro-D-gluconate; 5'-deoxyribose; 5-Methylthio-D-ribose; L-alanine-L-glutamate; Alpha L Arabinan; L-Cysteate; 3 Hydroxy 7 phenylheptanoic acid; 3 Hydroxy 6 phenylhexanoic acid; 3 Hydroxy 8 phenyloctanoic acid; 3 Hydroxy 5 phenylpentanoic acic; 4-aminobenzoate-glutamate; L Arabinitol; Acetaldehyde; N-Acetyl-D-glucosamine; R Acetoin; Acetamide; Ala L asp L; Ala L glu L; Ala-L-Thr-L; L-Alanine; Ala-Gln; Ala-His; Ala-Leu; D-Alanyl-D-alanine; L-alanylglycine; Alginate 5 units of D mannuronate completelly acetylated; Allantoin; D Arabinose; L-Arabinose; Alpha-L-Arabinan (3 subunits); L-Arginine; L-Asparagine; L-Aspartate; Biotin; Butyrate (n-C4:0); Benzoate; Calcium; L-Carnosine; Cellobiose; Cys Gly; Choline; Choline sulfate; Chorismate; Citrate; Chloride; Carboxymycobactin T (R=8 carbon, final carbon is carboxyl group); CO2; Carbon monoxide; Coenzyme A; Co2+; L-Carnitine; Copper; L-Cysteine; 2,3-dihydroxybenzoate; Deoxyadenosine; Decanoate (n-C10:0); Deoxycytidine; Dextrin; Deoxyguanosine; Deoxyinosine; Deoxyribose; Deoxyuridine; 1-deoxy-D-xylulose; Enterochelin; Formaldehyde; Fe2+; Iron (Fe3+); Fe(III)dicitrate; 2-3-dihydroxybenzoylserine trimer-Fe-III; Ferrypyoverdine P putida KT2440 specific; Fe-enterobactin; Folate; D-Fructose; L-Fucose; Fumarate; D-Glucose 1-phosphate; Sn-Glycero-3-phosphoethanolamine; Beta D-Galactose; D-Galactose; D-Galactarate; D-Galactonate; D Galactarate; Galactitol; D-Galacturonate; Glycolaldehyde; D-Glucose; D-Gluconate; D-Glucuronate; L-Glutamine; L-Glutamate; Beta-1,3/1,4-glucan (Barley, n=4, Glc beta1->3,4 Glc); Beta-1,3/1,4-glucan (Barley, n=6, Glc beta1->3,4 Glc); Gly asn L; Gly asp L; Gly-Cys; Glycine; Gly-Gln; Gly glu L; Gly-Leu; Gly-Met; Gly-Phe; Gly pro L C7H12N2O3; Gly-Tyr; Glycine betaine; Glycerol 2-phosphate; Glycerol 3-phosphate; Glycolate; Glycine-glycine-glutamine tripeptide; Reduced glutathione; Guanine; Hydrogen; Hydrogen peroxide; H2O; Hydrogen sulfide; H+; Hydroxylamine; Bicarbonate; L-Histidine; Heptanoate; Hexanoate (n-C6:0); Isobutanol; L-Isoleucine; Indole; Myo-Inositol; Inosine; Iron bound extracellular staphyloferrin A; Iron bound extracellular staphyloferrin B.

Boundary reactions, extracellular space, both ways: Potassium; D-Lactate; L-Lactate; Lactose; L-Leucine; Laminaribiose; L-Lysine; Lysine-glutamine-glycine tripeptide; L-Lyxose; M-Xylene; D-Malate; L-Malate; Maltose; D-Mannose; 2(alpha-D-Mannosyl)-D-glycerate; Mannotetraose; Melibiose; Methanol; Met L ala L C8H16N2O3S; D-Methionine; L-Methionine; 1-O-methyl-Beta-D-glucuronate; L methionine R oxide; L Methionine S oxide; Magnesium; Manganese; Molybdate; Methanesulfonate; Nitrogen; Nicotinamide; Ammonium; NMN; Nitrite; Nitrate; Nitric oxide; O2; Octadecenoate (n-C18:1); Octanoate (n-C8:0); Oxalate; P-methyltoluene; Phenylacetaldehyde; Phenethylamine; L-Phenylalanine; 7 Phenylheptanoic acid; 6 Phenylhexanoic acid; Protoheme; 8 Phenyloctanoic acid; 5 phenylvaleric acid; Phosphate; Pimelate; Diphosphate; L-Proline; L-Prolinylglycine; O-Phospho-L-serine; Pentanoate; Putrescine; Pyoverdine P putida specific; Alpha-D-Ribose 5-phosphate; Raffinose; D-Ribose; Riboflavin C17H20N4O6; L-Rhamnose; Sulfur; Salicylate; Salmochelin-S4; Salmochelin-S4-Fe-III; D-Sorbitol; Selenate; L-Serine; Serine-glutamine-glycine tripeptide; Siroheme; Shikimate; Selenite; Sulfate; Spermidine; Staphyloferrin A; Staphyloferrin B; Succinate; Sucrose; D-tartrate; Taurine; Thiamin; L-Threonine; L-Threonine O-3-phosphate; Thymine; Thymidine; 2 4 6 Trinitrotoluene; Toluene; Trehalose; L-Tryptophan; Thiosulfate; Trithionate; L-Tyrosine; Undecaprenyl diphosphate; Undecaprenyl phosphate; UMP; Uracil; Urea; L-Valine; Xanthosine; Xylotriose; D-Xylose; Xylan (4 backbone units, 1 glcur side chain); Xylobiose; Zinc.